AGORA2 Escherichia coli DEC3D: Phenylalanine metabolism
Organism: Escherichia coli DEC3D
32 reactions and 34 genes.

1. 3-hydroxycinnamate hydroxylase (3HCINNMH), EC 1.14.13.-
   3-hydroxycinnamic acid + H+ + NADH + O2 → 2,3-dihydroxicinnamic acid + H2O + NAD+  (cytosol)
   Genes: BC43_RS22700

2. 2,3-dihydroxycinnamate 1,2-dioxygenase (DHCINDO), EC 1.13.11.16
   2,3-dihydroxicinnamic acid + O2 → H+ + 2-hydroxy-6-ketononatrienedioate  (cytosol)
   Genes: BC43_RS22695

3. 2-hydroxy-6-ketononotrienedioate hydrolase (HKNTDH), EC 3.7.1.14
   H2O + 2-hydroxy-6-ketononatrienedioate → Fumarate + H+ + 2-Oxopent-4-enoate  (cytosol)
   Genes: BC43_RS22690

4. 2-oxopent-4-enoate hydratase (OP4ENH), EC 4.2.1.80
   H2O + 2-Oxopent-4-enoate → 4-Hydroxy-2-oxopentanoate  (cytosol)
   Genes: BC43_RS22685 or WP_000160723.1

5. 4-hydroxy-2-oxopentanoate aldolase (HOPNTAL), EC 4.1.3.39
   4-Hydroxy-2-oxopentanoate → Acetaldehyde + Pyruvate  (cytosol)
   Genes: (WP_001013510.1 or BC43_RS22675) or (WP_001013510.1 or BC43_RS22675)

6. 3-(3-hydroxy-phenyl)propionate hydroxylase (3HPPPNH), EC 1.14.13.-
   3-(3-hydroxy-phenyl)propionate + H+ + NADH + O2 → 3-(2,3-Dihydroxyphenyl)propanoate + H2O + NAD+  (cytosol)
   Genes: BC43_RS22700

7. 2,3-dihydroxypheylpropionate 1,2-dioxygenase (HPPPNDO), EC 1.13.11.16
   3-(2,3-Dihydroxyphenyl)propanoate + O2 → H+ + 2-Hydroxy-6-oxonona-2,4-diene-1,9-dioate  (cytosol)
   Genes: BC43_RS22695

8. 2-hydroxy-6-ketonona-2,4-dienedioic acid hydrolase (HKNDDH), EC 3.7.1.-
   H2O + 2-Hydroxy-6-oxonona-2,4-diene-1,9-dioate → H+ + 2-Oxopent-4-enoate + Succinate  (cytosol)
   Genes: BC43_RS22690

9. Cinnamate dioxygenase (CINNDO), EC 1.14.12.19, 1.14.12.-
   trans-Cinnamate + H+ + NADH + O2 → cis-3-(3-carboxyethenyl)-3,5-cyclohexadiene-1,2-diol + NAD+  (cytosol)
   Genes: BC43_RS09600 or BC43_RS09595

10. 2,3-dihydroxycinnamate dehydrogenase (DHCIND), EC 1.3.1.87
   cis-3-(3-carboxyethenyl)-3,5-cyclohexadiene-1,2-diol + NAD+ → 2,3-dihydroxicinnamic acid + H+ + NADH  (cytosol)
   Genes: BC43_RS09590

11. 3-deoxy-D-arabino-heptulosonate 7-phosphate synthetase (DDPA), EC 4.1.2.15
   D-Erythrose 4-phosphate + H2O + Phosphoenolpyruvate → 2-Dehydro-3-deoxy-D-arabino-heptonate 7-phosphate + phosphate  (cytosol)
   Genes: unknown gene and (BC43_RS20840 or BC43_RS14475 or BC43_RS00390) and unknown gene

12. 3-dehydroquinate synthase (DHQS), EC 4.2.3.4
   2-Dehydro-3-deoxy-D-arabino-heptonate 7-phosphate → 3-Dehydroquinate + phosphate  (cytosol)
   Genes: WP_000439863.1 or BC43_RS05595

13. 3-dehydroquinate dehydratase, irreversible (DHQTi), EC 4.2.1.10
   3-Dehydroquinate → 3-Dehydroshikimate + H2O  (cytosol)
   Genes: BC43_RS14540

14. shikimate dehydrogenase (SHK3Dr), EC 1.1.1.25
   3-Dehydroshikimate + H+ + NADPH ⇌ NADP+ + Shikimate  (cytosol)
   Genes: BC43_RS06010 or BC43_RS14545 or WP_000451254.1 or WP_000383479.1

15. shikimate:NAD+ 3-oxidoreductase (SHK3OR)
   NAD+ + Shikimate ⇌ 3-Dehydroshikimate + H+ + NADH  (cytosol)
   Genes: WP_000383479.1

16. shikimate kinase (SHKK), EC 2.7.1.71
   ATP + Shikimate → ADP + H+ + Shikimate 5-phosphate  (cytosol)
   Genes: 868146.3.4295_1.peg

17. 3-phosphoshikimate 1-carboxyvinyltransferase (PSCVT), EC 2.5.1.19
   Phosphoenolpyruvate + Shikimate 5-phosphate ⇌ 5-O-(1-Carboxyvinyl)-3-phosphoshikimate + phosphate  (cytosol)
   Genes: 868146.3.988_6.peg

18. chorismate synthase (CHORS), EC 4.2.3.5
   5-O-(1-Carboxyvinyl)-3-phosphoshikimate → chorismate + phosphate  (cytosol)
   Genes: 868146.3.3235.peg

19. chorismate mutase (CHORM), EC 5.4.99.5
   chorismate → Prephenate  (cytosol)
   Genes: 868146.3.5442_10_13.peg or 868146.3.5443_10_23.peg

20. L-arogenate aminotransferase (LAGAT)
   L-Arogenate + 2-Oxoglutarate ⇌ L-glutamate + Prephenate  (cytosol)
   Genes: WP_001297164.1 or BC43_RS07070

21. Phenylalanine Transaminase (PHETA1), EC 2.6.1.1, 2.6.1.42, 2.6.1.5, 2.6.1.57, 2.6.1.58, 2.6.1.9
   2-Oxoglutarate + L-phenylalanine ⇌ L-glutamate + keto-phenylpyruvate  (cytosol)
   Genes: 868146.3.1009_16_21.peg or 868146.3.1009_16_21.peg or 868146.3.2844_20.peg or 868146.3.4980_16.peg

22. L-arogenate:2-oxoglutarate aminotransferase (LARGNAT), EC 2.6.1.57
   L-Arogenate + Oxaloacetate ⇌ L-aspartate + Prephenate  (cytosol)
   Genes: 868146.3.1009_16_21.peg or 868146.3.1009_16_21.peg or 868146.3.2844_20.peg or 868146.3.4980_16.peg

23. prephenate dehydratase (PPNDH), EC 4.2.1.51
   H+ + Prephenate → CO2 + H2O + keto-phenylpyruvate  (cytosol)
   Genes: 868146.3.5442_10_13.peg

24. L-quinate:NADP+ 3-oxidoreductase (QUI3OR)
   NADP+ + Quinate ⇌ 3-Dehydroquinate + H+ + NADPH  (cytosol)
   Genes: WP_000383479.1

25. Quinate:NAD+ 5-oxidoreductase (QUI5OR)
   NAD+ + Quinate ⇌ 3-Dehydroquinate + H+ + NADH  (cytosol)
   Genes: WP_000383479.1

26. Melilotate 3-monooxygenase (MELTOX), EC 1.14.13.4
   H+ + Melilotate + NADH + O2 → 3-(2,3-Dihydroxyphenyl)propanoate + H2O + NAD+  (cytosol)
   Genes: BC43_RS22700

27. Phenylacetate Coenzyme A Ligase (PACCOAL), EC 6.2.1.30
   ATP + CoA + phenylacetate → AMP + phenylacetyl-CoA(4-) + Diphosphate  (cytosol)

28. predicted multicomponent oxygenase/reductase subunit for phenylacetic acid degradation (PHACOAO), EC 1.14.13.149
   H2O + O2 + phenylacetyl-CoA(4-) → cis-dihydrodiol derivative of phenylacetyl-CoA  (cytosol)

29. Beta-ketoadipyl-CoA thiolase (KACOAT2), EC 2.3.1.16
   CoA + cis-dihydrodiol derivative of phenylacetyl-CoA + H2O → Acetyl-CoA + 3-hydroxyadipyl-CoA  (cytosol)

30. L-Phenylalanine Carboxy-Lyase (PHYCBOXL), EC 4.1.1.28, 4.1.1.53
   H+ + L-phenylalanine → CO2 + 2-phenylethanamine  (cytosol)
   Genes: BC43_RS02915 or WP_001005582.1

31. Phenylpropanoate Dioxygenase (PPPNDO), EC 1.14.12.19
   H+ + NADH + O2 + Phenylpropanoate → cis-3-(3-carboxyethyl)-3,5-cyclohexadiene-1,2-diol + NAD+  (cytosol)
   Genes: BC43_RS09600 or BC43_RS09595 or (BC43_RS09585 and BC43_RS0126880)

32. 2,3-dihydroxyphenylpropionate dehydrogenase (DHPPD), EC 1.3.1.87
   cis-3-(3-carboxyethyl)-3,5-cyclohexadiene-1,2-diol + NAD+ → 3-(2,3-Dihydroxyphenyl)propanoate + H+ + NADH  (cytosol)
   Genes: BC43_RS09590